One subsystem of AGORA2 Enterococcus faecalis T17, a genome-scale metabolic model of Enterococcus faecalis T17, version 2.01: 109 reactions and 6 genes.

reaction | equation | compartment | EC | gene rule | PMID
2-methylpropionyl-ACPmalonyl-[acyl-carrier-protein] C-acyltransferase (decarboxylating) | 2-methylpropionyl-ACP,isobutyryl-ACP + H+ + Malonyl-[acyl-carrier protein] -> 4-methyl-3-oxo-pentanoyl-ACP + acyl carrier protein + CO2 | cytosol | 2.3.1.41 | WMQ_RS16095 and (WMQ_RS05050 or WMQ_RS16070) | -
4-methyl-3-oxo-pentanoyl-ACPNADP+ oxidoreductase | 4-methyl-3-oxo-pentanoyl-ACP + H+ + NADPH <-> 4-methyl-3-hydroxy-pentanoyl-ACP + NADP+ | cytosol | 1.1.1.100 | WMQ_RS16075 | -
3-methylbutanoyl-ACPmalonyl-[acyl-carrier-protein] C-acyltransferase (decarboxylating) | 3-methylbutanoyl-ACP,isovaleryl-ACP + H+ + Malonyl-[acyl-carrier protein] -> 5-methyl-3-oxo-hexanoyl-ACP + acyl carrier protein + CO2 | cytosol | 2.3.1.41 | WMQ_RS16095 and (WMQ_RS16070 or WMQ_RS05050) | -
5-methyl-3-oxo-hexanoyl-ACPNADP+ oxidoreductase | 5-methyl-3-oxo-hexanoyl-ACP + H+ + NADPH <-> 5-methyl-3-hydroxy-hexanoyl-ACP + NADP+ | cytosol | 1.1.1.100 | WMQ_RS16075 | -
5-methyl-3-hydroxy-hexanoyl-ACP hydro-lyase | 5-methyl-3-hydroxy-hexanoyl-ACP -> 5-methyl-trans-hex-2-enoyl-ACP + H2O | cytosol | 4.2.1.59 | - | -
5-methyl-trans-hex-2-enoyl-ACPNAD+ oxidoreductase (A-specific) | 5-methyl-trans-hex-2-enoyl-ACP + H+ + NADH -> 5-methyl-hexanoyl-ACP + NAD+ | cytosol | 1.3.1.9 | WMQ_RS05045 | -
5-methyl-hexanoyl-ACPmalonyl-[acyl-carrier-protein] C-acyltransferase (decarboxylating) | 5-methyl-hexanoyl-ACP + H+ + Malonyl-[acyl-carrier protein] -> 7-methyl-3-oxo-octanoyl-ACP + acyl carrier protein + CO2 | cytosol | 2.3.1.41 | WMQ_RS16095 and (WMQ_RS16070 or WMQ_RS05050) | -
7-methyl-3-oxo-octanoyl-ACPNADP+ oxidoreductase | 7-methyl-3-oxo-octanoyl-ACP + H+ + NADPH <-> 7-methyl-3-hydroxy-octanoyl-ACP + NADP+ | cytosol | 1.1.1.100 | WMQ_RS16075 | -
7-methyl-3-hydroxy-octanoyl-ACP hydro-lyase | 7-methyl-3-hydroxy-octanoyl-ACP -> 7-methyl-trans-oct-2-enoyl-ACP + H2O | cytosol | 4.2.1.59 | - | -
7-methyl-trans-oct-2-enoyl-ACPNAD+ oxidoreductase (A-specific) | 7-methyl-trans-oct-2-enoyl-ACP + H+ + NADH -> 7-methyl-octanoyl-ACP + NAD+ | cytosol | 1.3.1.9 | WMQ_RS05045 | -
7-methyl-octanoyl-ACPmalonyl-[acyl-carrier-protein] C-acyltransferase (decarboxylating) | 7-methyl-octanoyl-ACP + H+ + Malonyl-[acyl-carrier protein] -> 9-methyl-3-oxo-decanoyl-ACP + acyl carrier protein + CO2 | cytosol | 2.3.1.41 | (WMQ_RS05050 or WMQ_RS16070) and WMQ_RS16095 | -
9-methyl-3-oxo-decanoyl-ACPNADP+ oxidoreductase | 9-methyl-3-oxo-decanoyl-ACP + H+ + NADPH <-> 9-methyl-3-hydroxy-decanoyl-ACP + NADP+ | cytosol | 1.1.1.100 | WMQ_RS16075 | -
9-methyl-3-hydroxy-decanoyl-ACP hydro-lyase | 9-methyl-3-hydroxy-decanoyl-ACP -> 9-methyl-trans-dec-2-enoyl-ACP + H2O | cytosol | 4.2.1.59 | - | -
9-methyl-trans-dec-2-enoyl-ACPNAD+ oxidoreductase (A-specific) | 9-methyl-trans-dec-2-enoyl-ACP + H+ + NADH -> 9-methyl-decanoyl-ACP + NAD+ | cytosol | 1.3.1.9 | WMQ_RS05045 | -
9-methyl-decanoyl-ACPmalonyl-[acyl-carrier-protein] C-acyltransferase (decarboxylating) | 9-methyl-decanoyl-ACP + H+ + Malonyl-[acyl-carrier protein] -> 11-methyl-3-oxo-dodecanoyl-ACP + acyl carrier protein + CO2 | cytosol | 2.3.1.41 | (WMQ_RS05050 or WMQ_RS16070) and WMQ_RS16095 | -
11-methyl-3-oxo-dodecanoyl-ACPNADP+ oxidoreductase | 11-methyl-3-oxo-dodecanoyl-ACP + H+ + NADPH <-> 11-methyl-3-hydroxy-dodecanoyl-ACP + NADP+ | cytosol | 1.1.1.100 | WMQ_RS16075 | -
11-methyl-3-hydroxy-dodecanoyl-ACP hydro-lyase | 11-methyl-3-hydroxy-dodecanoyl-ACP -> 11-methyl-trans-dodec-2-enoyl-ACP + H2O | cytosol | 4.2.1.59 | - | -
11-methyl-trans-dodec-2-enoyl-ACPNAD+ oxidoreductase (A-specific) | 11-methyl-trans-dodec-2-enoyl-ACP + H+ + NADH -> 11-methyl-dodecanoyl-ACP + NAD+ | cytosol | 1.3.1.9 | WMQ_RS05045 | -
11-methyl-dodecanoyl-ACPmalonyl-[acyl-carrier-protein] C-acyltransferase (decarboxylating) | 11-methyl-dodecanoyl-ACP + H+ + Malonyl-[acyl-carrier protein] -> 13-methyl-3-oxo-tetra-decanoyl-ACP + acyl carrier protein + CO2 | cytosol | 2.3.1.41 | WMQ_RS16095 and (WMQ_RS16070 or WMQ_RS05050) | -
13-methyl-3-oxo-tetra-decanoyl-ACPNADP+ oxidoreductase | 13-methyl-3-oxo-tetra-decanoyl-ACP + H+ + NADPH <-> 13-methyl-3-hydroxy-tetra-decanoyl-ACP + NADP+ | cytosol | 1.1.1.100 | WMQ_RS16075 | -
13-methyl-3-hydroxy-tetra-decanoyl-ACP hydro-lyase | 13-methyl-3-hydroxy-tetra-decanoyl-ACP -> 13-methyl-trans-tetra-dec-2-enoyl-ACP + H2O | cytosol | 4.2.1.59 | - | -
13-methyl-trans-tetra-dec-2-enoyl-ACPNAD+ oxidoreductase (A-specific) | 13-methyl-trans-tetra-dec-2-enoyl-ACP + H+ + NADH -> 13-methyl-tetra-decanoyl-ACP + NAD+ | cytosol | 1.3.1.9 | WMQ_RS05045 | -
13-methyl-tetra-decanoyl-ACPmalonyl-[acyl-carrier-protein] C-acyltransferase (decarboxylating) | 13-methyl-tetra-decanoyl-ACP + H+ + Malonyl-[acyl-carrier protein] -> 15-methyl-3-oxo-hexa-decanoyl-ACP + acyl carrier protein + CO2 | cytosol | 2.3.1.41 | (WMQ_RS05050 or WMQ_RS16070) and WMQ_RS16095 | -
15-methyl-3-oxo-hexa-decanoyl-ACPNADP+ oxidoreductase | 15-methyl-3-oxo-hexa-decanoyl-ACP + H+ + NADPH <-> 15-methyl-3-hydroxy-hexa-decanoyl-ACP + NADP+ | cytosol | 1.1.1.100 | WMQ_RS16075 | -
15-methyl-3-hydroxy-hexa-decanoyl-ACP hydro-lyase | 15-methyl-3-hydroxy-hexa-decanoyl-ACP -> 15-methyl-trans-hexa-dec-2-enoyl-ACP + H2O | cytosol | 4.2.1.59 | - | -
15-methyl-trans-hexa-dec-2-enoyl-ACPNAD+ oxidoreductase (A-specific) | 15-methyl-trans-hexa-dec-2-enoyl-ACP + H+ + NADH -> 15-methyl-hexa-decanoyl-ACP + NAD+ | cytosol | 1.3.1.9 | WMQ_RS05045 | -
4-methyl-3-oxo-hexanoyl-ACPmalonyl-[acyl-carrier-protein] C-acyltransferase (decarboxylating) | 2-methylbutanoyl-ACP,2-methylbutyryl-ACP + H+ + Malonyl-[acyl-carrier protein] -> 4-methyl-3-oxo-hexanoyl-ACP + acyl carrier protein + CO2 | cytosol | 2.3.1.41 | (WMQ_RS05050 or WMQ_RS16070) and WMQ_RS16095 | -
4-methyl-3-oxo-hexanoyl-ACPNADP+ oxidoreductase | 4-methyl-3-oxo-hexanoyl-ACP + H+ + NADPH <-> 4-methyl-3-hydroxy-hexanoyl-ACP + NADP+ | cytosol | 1.1.1.100 | WMQ_RS16075 | -
4-methyl-3-hydroxy-hexanoyl-ACP hydro-lyase | 4-methyl-3-hydroxy-hexanoyl-ACP -> 4-methyl-trans-hex-2-enoyl-ACP + H2O | cytosol | 4.2.1.59 | - | -
4-methyl-trans-hex-2-enoyl-ACPNAD+ oxidoreductase (A-specific) | 4-methyl-trans-hex-2-enoyl-ACP + H+ + NADH -> 4-methyl-hexanoyl-ACP + NAD+ | cytosol | 1.3.1.9 | WMQ_RS05045 | -
4-methyl-hexanoyl-ACPmalonyl-[acyl-carrier-protein] C-acyltransferase (decarboxylating) | 4-methyl-hexanoyl-ACP + H+ + Malonyl-[acyl-carrier protein] -> 6-methyl-3-oxo-octanoyl-ACP + acyl carrier protein + CO2 | cytosol | 2.3.1.41 | WMQ_RS16095 and (WMQ_RS05050 or WMQ_RS16070) | -
6-methyl-3-oxo-octanoyl-ACPNADP+ oxidoreductase | 6-methyl-3-oxo-octanoyl-ACP + H+ + NADPH <-> 6-methyl-3-hydroxy-octanoyl-ACP + NADP+ | cytosol | 1.1.1.100 | WMQ_RS16075 | -
6-methyl-3-hydroxy-octanoyl-ACP hydro-lyase | 6-methyl-3-hydroxy-octanoyl-ACP -> 6-methyl-trans-oct-2-enoyl-ACP + H2O | cytosol | 4.2.1.59 | - | -
6-methyl-trans-oct-2-enoyl-ACPNAD+ oxidoreductase (A-specific) | 6-methyl-trans-oct-2-enoyl-ACP + H+ + NADH -> 6-methyl-octanoyl-ACP + NAD+ | cytosol | 1.3.1.9 | WMQ_RS05045 | -
6-methyl-octanoyl-ACPmalonyl-[acyl-carrier-protein] C-acyltransferase (decarboxylating) | 6-methyl-octanoyl-ACP + H+ + Malonyl-[acyl-carrier protein] -> 8-methyl-3-oxo-decanoyl-ACP + acyl carrier protein + CO2 | cytosol | 2.3.1.41 | WMQ_RS16095 and (WMQ_RS05050 or WMQ_RS16070) | -
8-methyl-3-oxo-decanoyl-ACPNADP+ oxidoreductase | 8-methyl-3-oxo-decanoyl-ACP + H+ + NADPH <-> 8-methyl-3-hydroxy-decanoyl-ACP + NADP+ | cytosol | 1.1.1.100 | WMQ_RS16075 | -
8-methyl-3-hydroxy-decanoyl-ACP hydro-lyase | 8-methyl-3-hydroxy-decanoyl-ACP -> 8-methyl-trans-dec-2-enoyl-ACP + H2O | cytosol | 4.2.1.59 | - | -
8-methyl-trans-dec-2-enoyl-ACPNAD+ oxidoreductase (A-specific) | 8-methyl-trans-dec-2-enoyl-ACP + H+ + NADH -> 8-methyl-decanoyl-ACP + NAD+ | cytosol | 1.3.1.9 | WMQ_RS05045 | -
8-methyl-decanoyl-ACPmalonyl-[acyl-carrier-protein] C-acyltransferase (decarboxylating) | 8-methyl-decanoyl-ACP + H+ + Malonyl-[acyl-carrier protein] -> 10-methyl-3-oxo-dodecanoyl-ACP + acyl carrier protein + CO2 | cytosol | 2.3.1.41 | (WMQ_RS16070 or WMQ_RS05050) and WMQ_RS16095 | -
10-methyl-3-oxo-dodecanoyl-ACPNADP+ oxidoreductase | 10-methyl-3-oxo-dodecanoyl-ACP + H+ + NADPH <-> 10-methyl-3-hydroxy-dodecanoyl-ACP + NADP+ | cytosol | 1.1.1.100 | WMQ_RS16075 | -
10-methyl-3-hydroxy-dodecanoyl-ACP hydro-lyase | 10-methyl-3-hydroxy-dodecanoyl-ACP -> 10-methyl-trans-dodec-2-enoyl-ACP + H2O | cytosol | 4.2.1.59 | - | -
10-methyl-trans-dodec-2-enoyl-ACPNAD+ oxidoreductase (A-specific) | 10-methyl-trans-dodec-2-enoyl-ACP + H+ + NADH -> 10-methyl-dodecanoyl-ACP + NAD+ | cytosol | 1.3.1.9 | WMQ_RS05045 | -
10-methyl-dodecanoyl-ACPmalonyl-[acyl-carrier-protein] C-acyltransferase (decarboxylating) | 10-methyl-dodecanoyl-ACP + H+ + Malonyl-[acyl-carrier protein] -> 12-methyl-3-oxo-tetra-decanoyl-ACP + acyl carrier protein + CO2 | cytosol | 2.3.1.41 | (WMQ_RS05050 or WMQ_RS16070) and WMQ_RS16095 | -
12-methyl-3-oxo-tetra-decanoyl-ACPNADP+ oxidoreductase | 12-methyl-3-oxo-tetra-decanoyl-ACP + H+ + NADPH <-> 12-methyl-3-hydroxy-tetra-decanoyl-ACP + NADP+ | cytosol | 1.1.1.100 | WMQ_RS16075 | -
12-methyl-3-hydroxy-tetra-decanoyl-ACP hydro-lyase | 12-methyl-3-hydroxy-tetra-decanoyl-ACP -> 12-methyl-trans-tetra-dec-2-enoyl-ACP + H2O | cytosol | 4.2.1.59 | - | -
12-methyl-trans-tetra-dec-2-enoyl-ACPNAD+ oxidoreductase (A-specific) | 12-methyl-trans-tetra-dec-2-enoyl-ACP + H+ + NADH -> 12-methyl-tetra-decanoyl-ACP + NAD+ | cytosol | 1.3.1.9 | WMQ_RS05045 | -
12-methyl-tetra-decanoyl-ACPmalonyl-[acyl-carrier-protein] C-acyltransferase (decarboxylating) | 12-methyl-tetra-decanoyl-ACP + H+ + Malonyl-[acyl-carrier protein] -> 14-methyl-3-oxo-hexa-decanoyl-ACP + acyl carrier protein + CO2 | cytosol | 2.3.1.41 | WMQ_RS16095 and (WMQ_RS05050 or WMQ_RS16070) | -
14-methyl-3-oxo-hexa-decanoyl-ACPNADP+ oxidoreductase | 14-methyl-3-oxo-hexa-decanoyl-ACP + H+ + NADPH <-> 14-methyl-3-hydroxy-hexa-decanoyl-ACP + NADP+ | cytosol | 1.1.1.100 | WMQ_RS16075 | -
14-methyl-3-hydroxy-hexa-decanoyl-ACP hydro-lyase | 14-methyl-3-hydroxy-hexa-decanoyl-ACP -> 14-methyl-trans-hexa-dec-2-enoyl-ACP + H2O | cytosol | 4.2.1.59 | - | -
14-methyl-trans-hexa-dec-2-enoyl-ACPNAD+ oxidoreductase (A-specific) | 14-methyl-trans-hexa-dec-2-enoyl-ACP + H+ + NADH -> 14-methyl-hexa-decanoyl-ACP + NAD+ | cytosol | 1.3.1.9 | WMQ_RS05045 | -
10-methyl-trans-undec-2-enoyl-ACPNAD+ oxidoreductase (A-specific) | 10-methyl-trans-undec-2-enoyl-ACP + H+ + NADH -> 10-methyl-undecanoyl-ACP + NAD+ | cytosol | 1.3.1.9 | WMQ_RS05045 | -
10-methyl-undecanoyl-ACPmalonyl-[acyl-carrier-protein] C-acyltransferase (decarboxylating) | 10-methyl-undecanoyl-ACP + H+ + Malonyl-[acyl-carrier protein] -> 12-methyl-3-oxo-tridecanoyl-ACP + acyl carrier protein + CO2 | cytosol | 2.3.1.41 | (WMQ_RS16070 or WMQ_RS05050) and WMQ_RS16095 | -
12-methyl-3-oxo-tridecanoyl-ACPNADP+ oxidoreductase | 12-methyl-3-oxo-tridecanoyl-ACP + H+ + NADPH <-> 12-methyl-3-hydroxy-tridecanoyl-ACP + NADP+ | cytosol | 1.1.1.100 | WMQ_RS16075 | -
12-methyl-trans-tridec-2-enoyl-ACPNAD+ oxidoreductase (A-specific) | 12-methyl-trans-tridec-2-enoyl-ACP + H+ + NADH -> 12-methyl-tridecanoyl-ACP + NAD+ | cytosol | 1.3.1.9 | WMQ_RS05045 | -
12-methyl-tridecanoyl-ACPmalonyl-[acyl-carrier-protein] C-acyltransferase (decarboxylating) | 12-methyl-tridecanoyl-ACP + H+ + Malonyl-[acyl-carrier protein] -> 14-methyl-3-oxo-pentadecanoyl-ACP + acyl carrier protein + CO2 | cytosol | 2.3.1.41 | (WMQ_RS16070 or WMQ_RS05050) and WMQ_RS16095 | -
14-methyl-3-oxo-pentadecanoyl-ACPNADP+ oxidoreductase | 14-methyl-3-oxo-pentadecanoyl-ACP + H+ + NADPH <-> 14-methyl-3-hydroxy-pentadecanoyl-ACP + NADP+ | cytosol | 1.1.1.100 | WMQ_RS16075 | -
14-methyl-trans-pentadec-2-enoyl-ACPNAD+ oxidoreductase (A-specific) | 14-methyl-trans-pentadec-2-enoyl-ACP + H+ + NADH -> 14-methyl-pentadecanoyl-ACP + NAD+ | cytosol | 1.3.1.9 | WMQ_RS05045 | -
4-methyl-trans-pent-2-enoyl-ACPNAD+ oxidoreductase (A-specific) | 4-methyl-trans-pent-2-enoyl-ACP + H+ + NADH -> 4-methyl-pentanoyl-ACP + NAD+ | cytosol | 1.3.1.9 | WMQ_RS05045 | -
4-methyl-pentanoyl-ACPmalonyl-[acyl-carrier-protein] C-acyltransferase (decarboxylating) | 4-methyl-pentanoyl-ACP + H+ + Malonyl-[acyl-carrier protein] -> 6-methyl-3-oxo-heptanoyl-ACP + acyl carrier protein + CO2 | cytosol | 2.3.1.41 | (WMQ_RS05050 or WMQ_RS16070) and WMQ_RS16095 | -
6-methyl-3-oxo-heptanoyl-ACPNADP+ oxidoreductase | 6-methyl-3-oxo-heptanoyl-ACP + H+ + NADPH <-> 6-methyl-3-hydroxy-heptanoyl-ACP + NADP+ | cytosol | 1.1.1.100 | WMQ_RS16075 | -
6-methyl-trans-hept-2-enoyl-ACPNAD+ oxidoreductase (A-specific) | 6-methyl-trans-hept-2-enoyl-ACP + H+ + NADH -> 6-methyl-heptanoyl-ACP + NAD+ | cytosol | 1.3.1.9 | WMQ_RS05045 | -
6-methyl-heptanoyl-ACPmalonyl-[acyl-carrier-protein] C-acyltransferase (decarboxylating) | 6-methyl-heptanoyl-ACP + H+ + Malonyl-[acyl-carrier protein] -> 8-methyl-3-oxo-nonanoyl-ACP + acyl carrier protein + CO2 | cytosol | 2.3.1.41 | (WMQ_RS16070 or WMQ_RS05050) and WMQ_RS16095 | -
8-methyl-3-oxo-nonanoyl-ACPNADP+ oxidoreductase | 8-methyl-3-oxo-nonanoyl-ACP + H+ + NADPH <-> 8-methyl-3-hydroxy-nonanoyl-ACP + NADP+ | cytosol | 1.1.1.100 | WMQ_RS16075 | -
8-methyl-trans-non-2-enoyl-ACPNAD+ oxidoreductase (A-specific) | 8-methyl-trans-non-2-enoyl-ACP + H+ + NADH -> 8-methyl-nonanoyl-ACP + NAD+ | cytosol | 1.3.1.9 | WMQ_RS05045 | -
8-methyl-nonanoyl-ACPmalonyl-[acyl-carrier-protein] C-acyltransferase (decarboxylating) | 8-methyl-nonanoyl-ACP + H+ + Malonyl-[acyl-carrier protein] -> 10-methyl-3-oxo-undecanoyl-ACP + acyl carrier protein + CO2 | cytosol | 2.3.1.41 | (WMQ_RS05050 or WMQ_RS16070) and WMQ_RS16095 | -
10-methyl-3-oxo-undecanoyl-ACPNADP+ oxidoreductase | 10-methyl-3-oxo-undecanoyl-ACP + H+ + NADPH <-> 10-methyl-3-hydroxy-undecanoyl-ACP + NADP+ | cytosol | 1.1.1.100 | WMQ_RS16075 | -
Fatty-Acid- Coenzyme A Ligase (Tetradecanoate) | ATP + CoA + tetradecanoate (n-C14:0) -> AMP + Diphosphate + Tetradecanoyl-CoA (n-C14:0CoA) | cytosol | 6.2.1.3 | WMQ_RS05545 | -
C160 Fatty Acid Activation | ATP + CoA + Hexadecanoate (n-C16:0) -> AMP + Palmitoyl-CoA (n-C16:0CoA) + Diphosphate | cytosol | 6.2.1.3 | WMQ_RS05545 | -
Fatty-Acid- Coenzyme A Ligase (Hexadecenoate) | ATP + CoA + Hexadecenoate (n-C16:1) <-> AMP + Hexadecenoyl-CoA (n-C16:1CoA) + Diphosphate | cytosol | - | WMQ_RS05545 | -
C180 Fatty Acid Activation | ATP + CoA + octadecanoate (n-C18:0) -> AMP + Diphosphate + Stearoyl-CoA (n-C18:0CoA) | cytosol | 6.2.1.3 | WMQ_RS05545 | -
C181 Fatty Acid Activation | ATP + CoA + octadecenoate (n-C18:1) -> AMP + Octadecenoyl-CoA (n-C18:1CoA) + Diphosphate | cytosol | 6.2.1.3 | WMQ_RS05545 | -
fatty-acid--CoA ligase (ANTEISO15) | ATP + CoA + Fatty acid (Anteiso-C15:0) <-> fa4coa,Anteiso-C15:0 CoA Anteisopentadecanoyl-CoA + AMP + Diphosphate | cytosol | 6.2.1.3 | WMQ_RS05545 | -
fatty-acid--CoA ligase (ANTEISO17) | ATP + CoA + Fatty acid (Anteiso-C17:0) <-> fa12coa,Anteiso-C17:0 CoA Anteisoheptadecanoyl-CoA + AMP + Diphosphate | cytosol | 6.2.1.3 | WMQ_RS05545 | -
fatty-acid--CoA ligase (ISO14) | ATP + CoA + Fatty acid (Iso-C14:0) <-> AMP + fa1coa,Iso-C14:0 CoA Isotetradecanoyl-CoA + Diphosphate | cytosol | 6.2.1.3 | WMQ_RS05545 | -
fatty-acid--CoA ligase (ISO15) | ATP + CoA + Fatty acid (Iso-C15:0) <-> AMP + fa3coa,Iso-C15:0 CoA Isopentadecanoyl-CoA + Diphosphate | cytosol | 6.2.1.3 | WMQ_RS05545 | -
fatty-acid--CoA ligase (ISO16) | ATP + CoA + Fatty acid (iso-C16:0) <-> AMP + fa6coa,Iso-C16:0 CoA Isohexadecanoyl-CoA + Diphosphate | cytosol | 6.2.1.3 | WMQ_RS05545 | -
fatty-acid--CoA ligase (ISO17) | ATP + CoA + Fatty acid (Iso-C17:0) <-> AMP + fa11coa, Iso-C17:0 CoA Isoheptadecanoyl-CoA + Diphosphate | cytosol | 6.2.1.3 | WMQ_RS05545 | -
beta-ketoacyl-ACP synthase | Acetyl-ACP + H+ + Malonyl-[acyl-carrier protein] -> acyl carrier protein + Acetoacetyl-ACP + CO2 | cytosol | 2.3.1.41 | WMQ_RS16095 and (WMQ_RS16070 or WMQ_RS05050) | -
3-oxoacyl-[acyl-carrier-protein] reductase (n-C4:0) | Acetoacetyl-ACP + H+ + NADPH <-> (3R)-3-Hydroxyacyl-[acyl-carrier protein] + NADP+ | cytosol | 1.1.1.100 | WMQ_RS16075 | -
3-hydroxyacyl-[acyl-carrier-protein] dehydratase (n-C4:0) | (3R)-3-Hydroxyacyl-[acyl-carrier protein] -> But-2-enoyl-[acyl-carrier protein] + H2O | cytosol | 4.2.1.59 | - | -
enoyl-[acyl-carrier-protein] reductase (NADH) (n-C4:0) | But-2-enoyl-[acyl-carrier protein] + H+ + NADH -> Butyryl-ACP (n-C4:0ACP) + NAD+ | cytosol | 1.3.1.9 | WMQ_RS05045 | -
3-oxoacyl-[acyl-carrier-protein] synthase (n-C6:0) | Butyryl-ACP (n-C4:0ACP) + H+ + Malonyl-[acyl-carrier protein] -> 3-Oxohexanoyl-[acyl-carrier protein] + acyl carrier protein + CO2 | cytosol | 2.3.1.41 | WMQ_RS16095 and (WMQ_RS05050 or WMQ_RS16070) | -
3-oxoacyl-[acyl-carrier-protein] reductase (n-C6:0) | 3-Oxohexanoyl-[acyl-carrier protein] + H+ + NADPH <-> (R)-3-Hydroxyhexanoyl-[acyl-carrier protein] + NADP+ | cytosol | 1.1.1.100 | WMQ_RS16075 | -
3-hydroxyacyl-[acyl-carrier-protein] dehydratase (n-C6:0) | (R)-3-Hydroxyhexanoyl-[acyl-carrier protein] -> H2O + trans-Hex-2-enoyl-[acyl-carrier protein] | cytosol | 4.2.1.59 | - | -
enoyl-[acyl-carrier-protein] reductase (NADH) (n-C6:0) | H+ + NADH + trans-Hex-2-enoyl-[acyl-carrier protein] -> Hexanoyl-ACP (n-C6:0ACP) + NAD+ | cytosol | 1.3.1.9 | WMQ_RS05045 | -
3-oxoacyl-[acyl-carrier-protein] synthase (n-C8:0) | H+ + Hexanoyl-ACP (n-C6:0ACP) + Malonyl-[acyl-carrier protein] -> 3-Oxooctanoyl-[acyl-carrier protein] + acyl carrier protein + CO2 | cytosol | 2.3.1.41 | WMQ_RS16095 and (WMQ_RS16070 or WMQ_RS05050) | -
3-oxoacyl-[acyl-carrier-protein] reductase (n-C8:0) | 3-Oxooctanoyl-[acyl-carrier protein] + H+ + NADPH <-> (R)-3-Hydroxyoctanoyl-[acyl-carrier protein] + NADP+ | cytosol | 1.1.1.100 | WMQ_RS16075 | -
3-hydroxyacyl-[acyl-carrier-protein] dehydratase (n-C8:0) | (R)-3-Hydroxyoctanoyl-[acyl-carrier protein] -> H2O + trans-Oct-2-enoyl-[acyl-carrier protein] | cytosol | 4.2.1.59 | - | -
enoyl-[acyl-carrier-protein] reductase (NADH) (n-C8:0) | H+ + NADH + trans-Oct-2-enoyl-[acyl-carrier protein] -> NAD+ + Octanoyl-ACP (n-C8:0ACP) | cytosol | 1.3.1.9 | WMQ_RS05045 | -
3-oxoacyl-[acyl-carrier-protein] synthase (n-C10:0) | H+ + Malonyl-[acyl-carrier protein] + Octanoyl-ACP (n-C8:0ACP) -> 3-Oxodecanoyl-[acyl-carrier protein] + acyl carrier protein + CO2 | cytosol | 2.3.1.41 | WMQ_RS16095 and (WMQ_RS05050 or WMQ_RS16070) | -
3-oxoacyl-[acyl-carrier-protein] reductase (n-C10:0) | 3-Oxodecanoyl-[acyl-carrier protein] + H+ + NADPH <-> (R)-3-Hydroxydecanoyl-[acyl-carrier protein] + NADP+ | cytosol | 1.1.1.100 | WMQ_RS16075 | -
3-hydroxyacyl-[acyl-carrier-protein] dehydratase (n-C10:0) | (R)-3-Hydroxydecanoyl-[acyl-carrier protein] -> H2O + trans-Dec-2-enoyl-[acyl-carrier protein] | cytosol | 4.2.1.59 | - | -
enoyl-[acyl-carrier-protein] reductase (NADH) (n-C10:0) | H+ + NADH + trans-Dec-2-enoyl-[acyl-carrier protein] -> Decanoyl-ACP (n-C10:0ACP) + NAD+ | cytosol | 1.3.1.9 | WMQ_RS05045 | -
3-oxoacyl-[acyl-carrier-protein] synthase (n-C12:0) | Decanoyl-ACP (n-C10:0ACP) + H+ + Malonyl-[acyl-carrier protein] -> 3-Oxododecanoyl-[acyl-carrier protein] + acyl carrier protein + CO2 | cytosol | 2.3.1.41 | WMQ_RS16095 and (WMQ_RS16070 or WMQ_RS05050) | -
3-oxoacyl-[acyl-carrier-protein] reductase (n-C12:0) | 3-Oxododecanoyl-[acyl-carrier protein] + H+ + NADPH <-> (R)-3-Hydroxydodecanoyl-[acyl-carrier protein] + NADP+ | cytosol | 1.1.1.100 | WMQ_RS16075 | -
3-hydroxyacyl-[acyl-carrier-protein] dehydratase (n-C12:0) | (R)-3-Hydroxydodecanoyl-[acyl-carrier protein] -> H2O + trans-Dodec-2-enoyl-[acyl-carrier protein] | cytosol | 4.2.1.59 | - | -
enoyl-[acyl-carrier-protein] reductase (NADH) (n-C12:0) | H+ + NADH + trans-Dodec-2-enoyl-[acyl-carrier protein] -> Dodecanoyl-ACP (n-C12:0ACP) + NAD+ | cytosol | 1.3.1.9 | WMQ_RS05045 | -
3-oxoacyl-[acyl-carrier-protein] synthase (n-C14:0) | Dodecanoyl-ACP (n-C12:0ACP) + H+ + Malonyl-[acyl-carrier protein] -> 3-Oxotetradecanoyl-[acyl-carrier protein] + acyl carrier protein + CO2 | cytosol | 2.3.1.41 | WMQ_RS16095 and (WMQ_RS05050 or WMQ_RS16070) | -
3-oxoacyl-[acyl-carrier-protein] reductase (n-C14:0) | 3-Oxotetradecanoyl-[acyl-carrier protein] + H+ + NADPH <-> (R)-3-Hydroxytetradecanoyl-[acyl-carrier protein] + NADP+ | cytosol | 1.1.1.100 | WMQ_RS16075 | -
3-hydroxyacyl-[acyl-carrier-protein] dehydratase (n-C14:0) | (R)-3-Hydroxytetradecanoyl-[acyl-carrier protein] -> H2O + trans-Tetradec-2-enoyl-[acyl-carrier protein] | cytosol | 4.2.1.59 | - | -
enoyl-[acyl-carrier-protein] reductase (NADH) (n-C14:0) | H+ + NADH + trans-Tetradec-2-enoyl-[acyl-carrier protein] -> Myristoyl-ACP (n-C14:0ACP) + NAD+ | cytosol | 1.3.1.9 | WMQ_RS05045 | -
3-oxoacyl-[acyl-carrier-protein] synthase (n-C16:0) | H+ + Malonyl-[acyl-carrier protein] + Myristoyl-ACP (n-C14:0ACP) -> 3-Oxohexadecanoyl-[acyl-carrier protein] + acyl carrier protein + CO2 | cytosol | 2.3.1.41 | (WMQ_RS16070 or WMQ_RS05050) and WMQ_RS16095 | -
3-oxoacyl-[acyl-carrier-protein] reductase (n-C16:0) | 3-Oxohexadecanoyl-[acyl-carrier protein] + H+ + NADPH <-> R-3-hydroxypalmitoyl-[acyl-carrier protein] + NADP+ | cytosol | 1.1.1.100 | WMQ_RS16075 | -
3-hydroxyacyl-[acyl-carrier-protein] dehydratase (n-C16:0) | R-3-hydroxypalmitoyl-[acyl-carrier protein] -> H2O + trans-Hexadec-2-enoyl-[acyl-carrier protein] | cytosol | 4.2.1.59 | - | -
enoyl-[acyl-carrier-protein] reductase (NADH) (n-C16:0) | H+ + NADH + trans-Hexadec-2-enoyl-[acyl-carrier protein] -> NAD+ + Palmitoyl-ACP (n-C16:0ACP) | cytosol | 1.3.1.9 | WMQ_RS05045 | -
3-oxoacyl-[acyl-carrier-protein] synthase (n-C18:0) | H+ + Malonyl-[acyl-carrier protein] + Palmitoyl-ACP (n-C16:0ACP) -> 3-Oxooctadecanoyl-[acyl-carrier protein] + acyl carrier protein + CO2 | cytosol | 2.3.1.41 | WMQ_RS16095 and (WMQ_RS05050 or WMQ_RS16070) | -
3-oxoacyl-[acyl-carrier-protein] reductase (n-C18:0) | 3-Oxooctadecanoyl-[acyl-carrier protein] + H+ + NADPH <-> (R)-3-Hydroxyoctadecanoyl-[acyl-carrier protein] + NADP+ | cytosol | 1.1.1.100 | WMQ_RS16075 | -
3-hydroxyacyl-[acyl-carrier-protein] dehydratase (n-C18:0) | (R)-3-Hydroxyoctadecanoyl-[acyl-carrier protein] -> H2O + trans-octadec-2-enoyl-[acyl-carrier protein] | cytosol | 4.2.1.59 | - | -
enoyl-[acyl-carrier-protein] reductase (NADH) (n-C18:0) | H+ + NADH + trans-octadec-2-enoyl-[acyl-carrier protein] -> NAD+ + Octadecanoyl-ACP (n-C18:0ACP) | cytosol | 1.3.1.9 | WMQ_RS05045 | -

Subsystem: Fatty acid synthesis